A KEGG organism pathway
Organism: Helicobacter pylori Aklavik86 (Prokaryotes > Bacteria > Campylobacterota > Helicobacter)
Projected from a reference pathway through KEGG orthologs, so not all of it need apply to this organism.

## Reactions
- L-Alanine <=> D-Alanine (R00401, EC 5.1.1.1). Catalysed by alanine racemase: HPAKL86_02370.
- D-Alanine => D-Alanyl-D-alanine. ATP + 2 D-Alanine <=> ADP + Orthophosphate + D-Alanyl-D-alanine (R01150, EC 6.3.2.4). Catalysed by D-alanine-D-alanine ligase: ddl (HPAKL86_04900).
- D-Glutamate => UDP-N-acetylmuramoyl-L-alanyl-D-glutamate. ATP + UDP-N-acetylmuramoyl-L-alanine + D-Glutamate <=> ADP + Orthophosphate + UDP-N-acetylmuramoyl-L-alanyl-D-glutamate (R02783, EC 6.3.2.9). Catalysed by UDP-N-acetylmuramoylalanine--D-glutamate ligase: murD (HPAKL86_04100).
- L-Glutamate <=> D-Glutamate (R00260, EC 5.1.1.3). Catalysed by glutamate racemase: HPAKL86_03925.
- D-Phenylalanine => Phenylpyruvate. D-Phenylalanine + H2O + Quinone <=> Phenylpyruvate + Ammonia + Hydroquinone (R01374, EC 1.4.5.1). Catalysed by D-amino-acid dehydrogenase: HPAKL86_02380.
- LL-2,6-Diaminoheptanedioate <=> meso-2,6-Diaminoheptanedioate (R02735, EC 5.1.1.7). Catalysed by diaminopimelate epimerase: dapF (HPAKL86_04005).
- meso-2,6-Diaminoheptanedioate => L-Lysine. meso-2,6-Diaminoheptanedioate <=> L-Lysine + CO2 (R00451, EC 4.1.1.20). Catalysed by diaminopimelate decarboxylase: HPAKL86_02680.

This pathway is D-Amino acid metabolism - Helicobacter pylori Aklavik86.
KEGG pathway hpyk00470
Class: Metabolism > Metabolism of other amino acids
